Organism: Homo sapiens
Category: Metabolite Pathway / Metabolic

## Reactions and transport
1. NADH + Dihydroxyacetone phosphate + Hydrogen Ion => NAD + Glycerol 3-phosphate; enzyme: Glycerol-3-phosphate dehydrogenase [NAD(+)], cytoplasmic (GPD1)
2. Decanoyl-CoA + Glycerol 3-phosphate => Coenzyme A + LPA(10:0/0:0); enzyme: Glycerol-3-phosphate acyltransferase 1, mitochondrial (GPAM)
3. Eicosanoyl-CoA + LPA(10:0/0:0) => Coenzyme A + PA(10:0/20:0); enzyme: 1-acyl-sn-glycerol-3-phosphate acyltransferase alpha (AGPAT1)
4. Water + PA(10:0/20:0) => DG(10:0/20:0/0:0) + Phosphate; enzyme: Phosphatidate phosphatase LPIN1 (LPIN1)
5. DG(10:0/20:0/0:0) + Isohexadecanoyl-CoA => Coenzyme A + TG(10:0/20:0/i-16:0); enzyme: Diacylglycerol O-acyltransferase 1 (DGAT1)

## Linked pathways
Glycolysis via Dihydroxyacetone phosphate

## Proteins
Glycerol-3-phosphate acyltransferase 1, mitochondrial (GPAM, Q9HCL2); Glycerol-3-phosphate dehydrogenase [NAD(+)], cytoplasmic (GPD1, P21695); 1-acyl-sn-glycerol-3-phosphate acyltransferase alpha (AGPAT1, Q99943); Diacylglycerol O-acyltransferase 1 (DGAT1, O75907); Phosphatidate phosphatase LPIN1 (LPIN1, Q14693)

## Metabolites
Coenzyme A; DG(10:0/20:0/0:0); Decanoyl-CoA; Dihydroxyacetone phosphate; Eicosanoyl-CoA; Glycerol 3-phosphate; Hydrogen Ion; Isohexadecanoyl-CoA; LPA(10:0/0:0); NAD; NADH; PA(10:0/20:0); Phosphate; TG(10:0/20:0/i-16:0); Water

## Summary
A triglyceride (TG, triacylglycerol, TAG, or triacylglyceride) is an ester derived from glycerol and three fatty acids. Triglycerides are the main constituents of body fat in humans and other animals, as well as vegetable fat. They are also present in the blood to enable the bidirectional transference of adipose fat and blood glucose from the liver, and are a major component of human skin oils. (Wikipedia) De novo biosynthesis of triglycerides is also known as the phosphatidic acid pathway, and it is mainly associated with the liver and adipose tissue. All membrane-localized enzymes are coloured dark green in the image. First, dihydroxyacetone phosphate (or glycerone phosphate) from glycolysis is used by the cytosolic enzyme glycerol-3-phosphate dehydrogenase [NAD(+)] to synthesize sn-glycerol 3-phosphate. Second, the mitochondrial outer membrane enzyme glycerol-3-phosphate acyltransferase esterifies an acyl-group to the sn-1 position of sn-glycerol 3-phosphate to form 1-acyl-sn-glycerol 3-phosphate (lysophosphatidic acid or LPA). The next three steps are localized to the endoplasmic reticulum membrane. The enzyme 1-acyl-sn-glycerol-3-phosphate acyltransferase converts LPA into phosphatidic acid (1,2-diacyl-sn-glycerol 3-phosphate) by esterifying an acyl-group to the sn-2 position of the glycerol backbone. Next, magnesium-dependent phosphatidate phosphatase catalyzes the conversion of phosphatidic acid into diacylglycerol. Last, the enzyme diacylglycerol O-acyltransferase synthesizes triacylglycerol from diacylglycerol and a fatty acyl-CoA.

## References
PMID 18238778, PMID 21873652, PMID 16214399, PMID 8944226, PMID 24549054, PMID 7772607, PMID 14702039, PMID 17974005

Pathway: De Novo Triacylglycerol Biosynthesis TG(10:0/20:0/i-16:0) (SMP0031863, PW032762)